Aminobenzoate degradation in Legionella longbeachae
Subsystem of 450.90 (emmamglass/PATHGENN), a genome-scale metabolic model of Legionella longbeachae. It holds 8 reactions and 15 genes.
The model file names no subsystems; reactions are grouped by the subsystem or pathway that their identifiers have in BiGG, VMH, KEGG or MetaCyc, so a group may be only a fragment of its pathway.
Gene identifiers with a prefix, such as dar:Daro_3329, appear to be sequence matches in KEGG and can belong to other species.

- Cyanobenzene + 2 H2O ⇌ Benzoate + NH3 in the cytosol. Nitrile aminohydrolase (EC 3.5.5.1), encoded by dar:Daro_3329.
- Benzoyl phosphate + H2O → Phosphate + H+ + Benzoate in the cytosol. Benzoyl phosphate phosphohydrolase (EC 3.6.1.7), encoded by llo:LLO_1028 or pecq:AD017_30410.
- Vanillin + H2O + NAD ⇌ Vanillate + NADH + 2 H+ in the cytosol. vanillin:NAD oxidoreductase (EC 1.2.1.67), encoded by pstg:E8M01_18255 or phr:C6569_00880.
- NADH + O2 + H+ + Vanillate → Protocatechuate + H2O + NAD + Formaldehyde in the cytosol. vanillate:oxygen oxidoreductase (demethylating) (EC 1.14.13.82), encoded by mym:A176_005994.
- H2O + Cyanobenzene ⇌ Benzamide in the cytosol. benzamide hydro-lyase (EC 4.2.1.84), encoded by bgd:bgla_2g08610 or bbar:RHAL1_02254.
- Benzamide + H2O → NH3 + Benzoate in the cytosol. Acylamide aminohydrolase (EC 3.5.1.4), encoded by bha:BH0025 or vei:Veis_0353 or llo:LLO_1667 or llo:LLO_1671 or lagg:B0E33_10030.
- 4-Hydroxybenzoate + H+ → Phenol + CO2 in the cytosol. 4-Hydroxybenzoate Carboxy-Lyase (Phenol-Forming) (EC 4.1.1.61), encoded by llo:LLO_3128.
- o-Nitrobenzoate + 2 NADPH + 2 H+ ⇌ o-Hydroxylaminobenzoate + H2O + 2 NADP in the cytosol. rxn07541 (EC 1.7.1.-), encoded by ag:BAF56676.